fatty acid beta-oxidation II (peroxisome) in Phocaeicola coprocola DSM 17136
Subsystem of 470145.6 (emmamglass/ProbioticsAndWomensHealth), a genome-scale metabolic model of Phocaeicola coprocola DSM 17136. It holds 3 reactions and 2 genes.
The model file names no subsystems; reactions are grouped by the subsystem or pathway that their identifiers have in BiGG, VMH, KEGG or MetaCyc, so a group may be only a fragment of its pathway.
Gene identifiers with a prefix, such as laj:A0128_11770, appear to be sequence matches in KEGG and can belong to other species.

1. Acyl-Coa Oxidase (rxn35692_c), EC 1.3.3.6
   Myristoyl-CoA + O2 -> (2E)-Tetradecenoyl-CoA + H2O2  (cytosol)
   Genes: laj:A0128_11770

2. Acyl-Coa Oxidase (rxn35691_c), EC 1.3.3.6
   O2 + Palmitoyl-CoA -> (2E)-Hexadecenoyl-CoA + H2O2  (cytosol)
   Genes: laj:A0128_11770

3. Acyl-Coa Oxidase (rxn35693_c), EC 1.3.3.6
   Hexanoyl-CoA + O2 -> (2E)-Hexenoyl-CoA + H2O2  (cytosol)
   Genes: laj:A0128_11770 or fnu:FN1424